Lysine biosynthesis in Levilactobacillus parabrevis
Subsystem of Lactobacillus parabrevis strain LMG 11984 (Tjmoutinho/Lactobacillus), a genome-scale metabolic model of Levilactobacillus parabrevis. It holds 3 reactions.
The model file names no subsystems; reactions are grouped by the subsystem or pathway that their identifiers have in BiGG, VMH, KEGG or MetaCyc, so a group may be only a fragment of its pathway.

reaction | equation | compartment | EC | gene rule | PMID
rxn03012_c: rxn03012 | L-2-Amino-6-oxopimelate => H2O + H+ + tetrahydrodipicolinate | cytosol | 3.5.99.- | - | -
rxn02011_c: UDP-N-acetylmuramoyl-L-alanyl-D-glutamate:(L)-meso-2,6-diaminoheptanedioate gamma-ligase (ADP-forming) | ATP + meso-2,6-Diaminopimelate + UDP-N-acetylmuramoyl-L-alanyl-D-glutamate => ADP + Phosphate + H+ + UDP-N-acetylmuramoyl-L-alanyl-D-gamma-glutamyl-meso-2-6-diaminopimelate | cytosol | 6.3.2.13 | - | -
rxn03164_c: UDP-N-acetylmuramoyl-L-alanyl-D-glutamyl-meso-2,6-diaminoheptanedioate:D-alanyl-D-alanine ligase(ADP-forming) | ATP + Ala-Ala + UDP-N-acetylmuramoyl-L-alanyl-D-gamma-glutamyl-meso-2-6-diaminopimelate => ADP + Phosphate + H+ + UDP-N-acetylmuramoyl-L-alanyl-D-glutamyl-6-carboxy-L-lysyl-D-alanyl- D-alanine | cytosol | 6.3.2.10, 6.3.2.15 | - | -